One subsystem of AGORA2 Enterococcus faecium EnGen0318, a genome-scale metabolic model of Enterococcus faecium EnGen0318, version 2.01: 5 reactions and 6 genes.

- Formamide ⇌ hydrogen cyanide + H2O in the cytosol. Formamide hydro-lyase, encoded by UKI_RS14965.
- CO2 + glycolaldehyde → H+ + 3-hydroxypyruvate in the cytosol. Glycoaldehyde:CO2 ligase (EC 4.1.1.40), encoded by UKI_RS15400 or WP_002296337.1.
- 2-phosphonatoglycolate(3-) + H2O → glycolate + phosphate in the cytosol. Phosphoglycolate Phosphatase (EC 3.1.3.18), encoded by E6A31_RS07365 [WP_002295196.1].
- 2-Hydroxy-3-oxopropanoate + H+ + NADH → D-glycerate + NAD+ in the cytosol. tartronate semialdehyde reductase irreversible, encoded by (E6A31_RS04250 [WP_002287606.1] or UKI_RS11890) or (UKI_RS11890 or E6A31_RS04250 [WP_002287606.1]).
- 2-Hydroxy-3-oxopropanoate + H+ + NADPH ⇌ D-glycerate + NADP+ in the cytosol. tartronate semialdehyde reductase, NADP (EC 1.1.1.60), encoded by (E6A31_RS04250 [WP_002287606.1] or UKI_RS11890) or (E6A31_RS04250 [WP_002287606.1] or UKI_RS11890).

Genes: UKI_RS14965, UKI_RS15400, WP_002296337.1, E6A31_RS07365, E6A31_RS04250, UKI_RS11890

Subsystem: Glyoxylate and dicarboxylate metabolism